gimme_context_specific_model_expression_data_hippocampus-development-human-brain-10XV2_gencode (ToruOkadaOi/GEMcon): Nucleotide Salvage Pathway
Organism: Homo sapiens
13 reactions and 17 genes.
The model file names no subsystems; reactions are grouped by the subsystem or pathway that their identifiers have in BiGG, VMH, KEGG or MetaCyc, so a group may be only a fragment of its pathway.

- ATP + GMP ⇌ ADP + GDP in the cytosol. Guanylate kinase (GMP:ATP) (EC 2.7.4.8), encoded by GUK1.
- ATP + UDP ⇌ ADP + UTP in the cytosol. Nucleoside-diphosphate kinase (ATP:UDP) (EC 2.7.4.6), encoded by NME3 or (NME2 and NME1) or NME6 or NME7 or NME7 or (NME2 and NME1).
- Reduced thioredoxin + UTP ⇌ DUTP + H2O + Oxidized thioredoxin in the cytosol. Ribonucleoside triphosphate reductase  UTP (EC 1.17.4.2), encoded by RRM2B and RRM1 and RRM2.
- ATP + DUDP ⇌ ADP + DUTP in the cytosol. Nucleoside-diphosphate kinase (ATP:dUDP) (EC 2.7.4.6), encoded by NME3 or (NME2 and NME1) or NME6 or NME7 or NME7 or (NME2 and NME1).
- CTP + Reduced thioredoxin ⇌ DCTP + H2O + Oxidized thioredoxin in the cytosol. Ribonucleoside triphosphate reductase  CTP (EC 1.17.4.2), encoded by RRM2B and RRM1 and RRM2.
- ATP + DUMP ⇌ ADP + DUDP in the cytosol. Uridylate kinase (dUMP) (EC 2.7.4.13, 2.7.4.4, 2.7.4.9), no gene assigned.
- ATP + DGMP ⇌ ADP + DGDP in the cytosol. Deoxyguanylate kinase (dGMP:ATP) (EC 2.7.4.13, 2.7.4.12, 2.7.4.8), encoded by GUK1.
- ADP + Reduced thioredoxin → DADP + H2O + Oxidized thioredoxin in the cytosol. Ribonucleoside-diphosphate reductase (ADP) (EC 1.17.4.1), encoded by (RRM1 and RRM2) or RRM2B.
- ATP + Thymidine → ADP + DTMP + H+ in the cytosol. Thymidine kinase (ATP:thymidine) (EC 2.7.1.145, 2.7.1.21), encoded by TK2 or TK1.
- ATP + DTMP → ADP + DTDP in the cytosol. DTMP kinase (EC 2.7.4.13, 2.7.4.12, 2.7.4.9), encoded by DTYMK.
- DTDP + H+ + Phosphoenolpyruvate ⇌ DTTP + Pyruvate in the cytosol. RE2954, encoded by PKM.
- ATP + GDP ⇌ ADP + GTP in the cytosol. Nucleoside-diphosphate kinase (ATP:GDP) (EC 2.7.4.6), encoded by NME3 or (NME2 and NME1) or NME6 or NME7 or NME7 or (NME2 and NME1).
- AMP + ATP ⇌ 2 ADP in the cytosol. Adenylate kinase (EC 2.7.4.3), encoded by AK7 or AK1 or AK5 or AK5 or AK2.